One subsystem of AGORA2 Pseudomonas putida ND6, a genome-scale metabolic model of Pseudomonas putida ND6, version 2.01: 11 reactions and 21 genes.
Reactions are grouped by the subsystem they have in other AGORA2 strains.

1. 2-Oxo-2,5-dihydrofuran-5-acetate delta3-delat2-isomerase, EC 5.3.3.4
   Muconolactone <=> 5-Oxo-4,5-dihydrofuran-2-acetate  (cytoplasm)
   Genes: YSA_RS28140 or YSA_RS28070 or YSA_RS24410

2. 3-oxoadipate enol-lactone hydrolase, EC 3.1.1.24
   5-Oxo-4,5-dihydrofuran-2-acetate + H2O => 3-Oxoadipate + H+  (cytoplasm)
   Genes: YSA_RS28175 or YSA_RS07875

3. 4-oxalocrotonate tautomerase, EC 5.3.2.6
   2-Hydroxymuconate <=> 4-Oxalocrotonate  (cytoplasm)
   Genes: YSA_RS00475 or YSA_RS01930

4. protocatechuate 3,4-dioxygenase, EC 1.13.11.3
   Protocatechuate + O2 => 3-Carboxy-cis,cis-muconate + 2 H+  (cytoplasm)
   Genes: YSA_RS08780 or YSA_RS08785

5. 2-Carboxy-2,5-dihydro-5-oxofuran-2-acetate lyase (decyclizing), EC 5.5.1.2
   2-Carboxy-2,5-dihydro-5-oxofuran-2-acetate <=> 3-Carboxy-cis,cis-muconate + H+  (cytoplasm)
   Genes: YSA_RS07880

6. benzoate 1,2-dioxygenase, EC 1.14.12.10
   benzoate + H+ + NADH + O2 => cis-1,2-dihydroxycyclohexa-3,5-diene-1-carboxylate + NAD+  (cytoplasm)
   Genes: YSA_RS27360 or YSA_RS27355

7. 1,2-dihydrodihydroxybenzoate dehydrogenase, EC 1.3.1.25
   cis-1,2-dihydroxycyclohexa-3,5-diene-1-carboxylate + NAD+ => Catechol + CO2 + H+ + NADH  (cytoplasm)
   Genes: YSA_RS27370

8. catechol 1,2-dioxygenase, EC 1.13.11.1
   Catechol + O2 => cis,cis-Muconate + H+  (cytoplasm)
   Genes: YSA_RS00085 or YSA_RS28075 or YSA_RS24415 or YSA_RS27380

9. muconate cycloisomerase, EC 5.5.1.1
   cis,cis-Muconate + H+ <=> mucolactone  (cytoplasm)
   Genes: YSA_RS24405 or YSA_RS28065

10. Benzoate 1,2-dioxygenase, NADP, EC 1.14.12.10
   benzoate + H+ + NADPH + O2 => cis-1,2-dihydroxycyclohexa-3,5-diene-1-carboxylate + NADP+  (cytoplasm)
   Genes: YSA_RS27360 or YSA_RS27355

11. 4-carboxymuconolactone decarboxylase, EC 4.1.1.44
   2-Carboxy-2,5-dihydro-5-oxofuran-2-acetate + H+ => 5-Oxo-4,5-dihydrofuran-2-acetate + CO2  (cytoplasm)
   Genes: YSA_RS07870 or YSA_RS24550

Genes: YSA_RS28140, YSA_RS28070, YSA_RS24410, YSA_RS00475, YSA_RS01930, YSA_RS08780, YSA_RS08785, YSA_RS27360, YSA_RS27355, YSA_RS27370, YSA_RS00085, YSA_RS28075, YSA_RS24415, YSA_RS27380, YSA_RS07870, YSA_RS24550, YSA_RS24405, YSA_RS28065, YSA_RS28175, YSA_RS07875, YSA_RS07880

Subsystem: Benzoate degradation